De Novo Triacylglycerol Biosynthesis TG(10:0/a-21:0/19:0) (PW141300)

Organism: Mus musculus
Category: Metabolic
Propagated by homology from PW032915

Reactions among these elements
1. Dihydroxyacetone phosphate + NADH => Glycerol 3-phosphate + NAD; catalyst: Glycerol-3-phosphate dehydrogenase [NAD(+)], cytoplasmic (Gpd1)
2. Decanoyl-CoA + Glycerol 3-phosphate => Coenzyme A + LysoPA(10:0/0:0); catalyst: Glycerol-3-phosphate acyltransferase (Gpam), glycerol-3-phosphate acyltransferase
3. LysoPA(10:0/0:0) + Anteisoheneicosanoyl-CoA => Coenzyme A + PA(10:0/a-21:0); catalyst: 1-Acyl-sn-glycerol-3-phosphate acyltransferase (Agpat2)
4. PA(10:0/a-21:0) + Water => DG(10:0/a-21:0/0:0) + Phosphate; catalyst: Phosphatidate phosphatase (Lpin1)
5. DG(10:0/a-21:0/0:0) + Nonadecanoyl-CoA => TG(10:0/a-21:0/19:0) + Coenzyme A; catalyst: Diacylglycerol O-acyltransferase

Proteins
Glycerol-3-phosphate dehydrogenase [NAD(+)], cytoplasmic (Gpd1, P13707); Glycerol-3-phosphate dehydrogenase [NAD(+)], cytoplasmic (Gpd1, Q5DTS5); Glycerol-3-phosphate acyltransferase; 1-acyl-sn-glycerol-3-phosphate acyltransferase

Genes in the diagram
Gpam, Agpat1, Lpin1, Dgat1

Metabolites
Anteisoheneicosanoyl-CoA; Coenzyme A; Decanoyl-CoA; DG(10:0/a-21:0/0:0); Dihydroxyacetone phosphate; Glycerol 3-phosphate; Hydrogen Ion; LysoPA(10:0/0:0); NAD; NADH; Nonadecanoyl-CoA; PA(10:0/a-21:0); Phosphate; TG(10:0/a-21:0/19:0); Water

Summary
A triglyceride (TG, triacylglycerol, TAG, or triacylglyceride) is an ester derived from glycerol and three fatty acids. Triglycerides are the main constituents of body fat in humans and other animals, as well as vegetable fat. They are also present in the blood to enable the bidirectional transference of adipose fat and blood glucose from the liver, and are a major component of human skin oils. (Wikipedia) De novo biosynthesis of triglycerides is also known as the phosphatidic acid pathway, and it is mainly associated with the liver and adipose tissue. All membrane-localized enzymes are coloured dark green in the image. First, dihydroxyacetone phosphate (or glycerone phosphate) from glycolysis is used by the cytosolic enzyme glycerol-3-phosphate dehydrogenase [NAD(+)] to synthesize sn-glycerol 3-phosphate. Second, the mitochondrial outer membrane enzyme glycerol-3-phosphate acyltransferase esterifies an acyl-group to the sn-1 position of sn-glycerol 3-phosphate to form 1-acyl-sn-glycerol 3-phosphate (lysophosphatidic acid or LPA). The next three steps are localized to the endoplasmic reticulum membrane. The enzyme 1-acyl-sn-glycerol-3-phosphate acyltransferase converts LPA into phosphatidic acid (1,2-diacyl-sn-glycerol 3-phosphate) by esterifying an acyl-group to the sn-2 position of the glycerol backbone. Next, magnesium-dependent phosphatidate phosphatase catalyzes the conversion of phosphatidic acid into diacylglycerol. Last, the enzyme diacylglycerol O-acyltransferase synthesizes triacylglycerol from diacylglycerol and a fatty acyl-CoA.